Coproplasma_stercorigallinarum_corn_gapFilled_adapted (ParkinsonLab/Chicken_microbiome): photorespiration II
Organism: an organism or community that the file does not name
3 reactions and 2 genes.

1. 2-Phospho-D-glycerate 2,3-phosphomutase (rxn01106_c0), EC 5.4.2.12
   2-Phospho-D-glycerate <-> 3-Phosphoglycerate  (cytosol)
   Genes: k141_732_461_2008
   KEGG R01518; MetaNetX MNXR102547

2. 5,10-Methylenetetrahydrofolate:glycine hydroxymethyltransferase (rxn00692_c0), EC 2.1.2.1
   H2O + Glycine + 5-10-Methylenetetrahydrofolate <-> L-Serine + Tetrahydrofolate  (cytosol)
   Genes: k141_714_119_1351
   KEGG R00945; MetaNetX MNXR100142

3. 5,10-methylenetetrahydromethanopterin:glycine hydroxymethyltransferase (rxn15964_c0), EC 2.1.2.1
   L-Serine + H4MPT -> H2O + Glycine + 5,10-Methylenetetrahydromethanopterin  (cytosol)
   Genes: k141_714_119_1351 Closed in the default model.

Genes: k141_714_119_1351, k141_732_461_2008